One subsystem of Gut microbiome atlas model msp_0538, a genome-scale metabolic model of Phascolarctobacterium succinatutens (metagenomic species pangenome msp_0538): 4 reactions.
The model file names no subsystems; reactions are grouped by the subsystem or pathway that their identifiers have in BiGG, VMH, KEGG or MetaCyc, so a group may be only a fragment of its pathway.

1. 4-Hydroxybenzoate carboxy-lyase, EC 4.1.1.61
   H+ + 4-Hydroxybenzoate → CO2 + Phenol  (cytosol)

2. 4-Nitrophenyl phosphate phosphohydrolase, EC 3.1.3.1, 3.1.3.2, 3.1.3.41
   H2O + 4-Nitrophenyl phosphate → Phosphate + H+ + PNP  (cytosol)

3. Acylamide aminohydrolase, EC 3.5.1.4
   H2O + Benzamide → NH3 + Benzoate  (cytosol)

4. Nitrile aminohydrolase, EC 3.5.5.1
   2 H2O + Cyanobenzene ⇌ NH3 + Benzoate  (cytosol)

Subsystem: Aminobenzoate degradation